Cardiolipin Biosynthesis CL(18:1(9Z)/22:5(7Z,10Z,13Z,16Z,19Z)/22:5(7Z,10Z,13Z,16Z,19Z)/20:5(5Z,8Z,11Z,14Z,17Z)) (SMP0293719)

Organism: Mus musculus
Category: Metabolite Pathway / Metabolic

Description:
Cardiolipin (CL) is an important component of the inner mitochondrial membrane where it constitutes about 20% of the total lipid composition. It is essential for the optimal function of numerous enzymes that are involved in mitochondrial energy metabolism (Wikipedia). Cardiolipin biosynthesis occurs mainly in the mitochondria, but there also exists an alternative synthesis route for CDP-diacylglycerol that takes place in the endoplasmic reticulum. This second route may supplement this pathway. All membrane-localized enzymes are coloured dark green in the image. First, dihydroxyacetone phosphate (or glycerone phosphate) from glycolysis is used by the cytosolic enzyme glycerol-3-phosphate dehydrogenase [NAD(+)] to synthesize sn-glycerol 3-phosphate. Second, the mitochondrial outer membrane enzyme glycerol-3-phosphate acyltransferase esterifies an acyl-group to the sn-1 position of sn-glycerol 3-phosphate to form 1-acyl-sn-glycerol 3-phosphate (lysophosphatidic acid or LPA). Third, the enzyme 1-acyl-sn-glycerol-3-phosphate acyltransferase converts LPA into phosphatidic acid (PA or 1,2-diacyl-sn-glycerol 3-phosphate) by esterifying an acyl-group to the sn-2 position of the glycerol backbone. PA is then transferred to the inner mitochondrial membrane to continue cardiolipin synthesis. Fourth, magnesium-dependent phosphatidate cytidylyltransferase catalyzes the conversion of PA into CDP-diacylglycerol. Fifth, CDP-diacylglycerol--glycerol-3-phosphate 3-phosphatidyltransferase synthesizes phosphatidylglycerophosphate (PGP). Sixth, phosphatidylglycerophosphatase and protein-tyrosine phosphatase dephosphorylates PGP to form phosphatidylglycerol (PG). Last, cardiolipin synthase catalyzes the synthesis of cardiolipin by transferring a phosphatidyl group from a second CDP-diacylglycerol to PG. It requires a divalent metal cation cofactor.

Reactions among these elements:
1. Dihydroxyacetone phosphate + NADH => Glycerol 3-phosphate + NAD; catalysed by Glycerol-3-phosphate dehydrogenase [NAD(+)], cytoplasmic (Gpd1)
2. Oleoyl-CoA + Glycerol 3-phosphate => Coenzyme A + LysoPA(18:1(9Z)/0:0); catalysed by Glycerol-3-phosphate acyltransferase (Gpam), glycerol-3-phosphate acyltransferase
3. LysoPA(18:1(9Z)/0:0) + Clupanodonoyl-CoA => PA(18:1(9Z)/22:5(7Z,10Z,13Z,16Z,19Z)) + Coenzyme A; catalysed by 1-Acyl-sn-glycerol-3-phosphate acyltransferase epsilon (Agpat5)
4. Cytidine triphosphate + PA(18:1(9Z)/22:5(7Z,10Z,13Z,16Z,19Z)) => Pyrophosphate + CDP-DG(18:1(9Z)/22:5(7Z,10Z,13Z,16Z,19Z)); catalysed by Phosphatidate cytidylyltransferase 2 (Cds2)
5. CDP-DG(18:1(9Z)/22:5(7Z,10Z,13Z,16Z,19Z)) + Glycerol 3-phosphate => PGP(18:1(9Z)/22:5(7Z,10Z,13Z,16Z,19Z)) + Cytidine monophosphate; catalysed by CDP-diacylglycerol--glycerol-3-phosphate 3-phosphatidyltransferase, mitochondrial (Pgs1)

Proteins:
Glycerol-3-phosphate dehydrogenase [NAD(+)], cytoplasmic (Gpd1, P13707); Glycerol-3-phosphate dehydrogenase [NAD(+)], cytoplasmic (Gpd1, Q5DTS5); 1-Acyl-sn-glycerol-3-phosphate acyltransferase epsilon (Agpat5, Q9D1E8); 1-acyl-sn-glycerol-3-phosphate acyltransferase epsilon (Agpat5, Q8CGN6); Phosphatidate cytidylyltransferase 2 (Cds2, Q99L43); Phosphatidate cytidylyltransferase 2 (Cds2, Q6NSU1); CDP-diacylglycerol--glycerol-3-phosphate 3-phosphatidyltransferase, mitochondrial (Pgs1, Q8BHF7); CDP-diacylglycerol--glycerol-3-phosphate 3-phosphatidyltransferase, mitochondrial (Pgs1, Q8R4R7); Phosphatidylglycerophosphatase and protein-tyrosine phosphatase 1 (Ptpmt1, Q66GT5); Phosphatidylglycerophosphatase and protein-tyrosine phosphatase 1 (Ptpmt1, Q9D622); Glycerol-3-phosphate acyltransferase; Cardiolipin synthase

Genes in the diagram:
Gpam, Crls1

Metabolites:
CDP-DG(18:1(9Z)/22:5(7Z,10Z,13Z,16Z,19Z)); Clupanodonoyl-CoA; Coenzyme A; Cytidine monophosphate; Cytidine triphosphate; Dihydroxyacetone phosphate; Glycerol 3-phosphate; Hydrogen Ion; LysoPA(18:1(9Z)/0:0); NAD; NADH; Oleoyl-CoA; PA(18:1(9Z)/22:5(7Z,10Z,13Z,16Z,19Z)); PG(16:0/16:0); PGP(18:1(9Z)/22:5(7Z,10Z,13Z,16Z,19Z)); Phosphate; Pyrophosphate; Water

References:
PMID 3027100, PMID 3755721, PMID 3015943, PMID 1721057, PMID 16682971, PMID 16141072